Selenocompound metabolism in Fusobacterium nucleatum subsp. nucleatum
Subsystem of 76856.6 (emmamglass/Bacterial_Pathogens_GENRE_Database), a genome-scale metabolic model of Fusobacterium nucleatum subsp. nucleatum. It holds 9 reactions and 18 genes.
The model file names no subsystems; reactions are grouped by the subsystem or pathway that their identifiers have in BiGG, VMH, KEGG or MetaCyc, so a group may be only a fragment of its pathway.
The model names genes by KEGG entries, such as tsm:ASU32_13775. These are probably homologs, not this organism's own genes.

1. Hydrogen selenide:NADP+ oxidoreductase, EC 1.8.1.-, 1.8.1.9
   3 NADPH + Selenite + 4 H+ <-> 3 NADP + Selenide + 3 H2O  (cytosol)
   Genes: tsm:ASU32_13775 or fnu:FN1163 or fnu:FN1984

2. CHLREDRAFT_179884 aminotransferase-like protein [SP:A8JGE3_CHLRE], EC 4.4.1.16
   Selenocysteine + AH2 <-> L-Alanine + Selenide + A  (cytosol)
   Genes: psor:RSJ16_17585

3. methaneselenol:NADP+ oxidoreductase, EC 1.8.1.9
   Methylselenic acid + 2 NADPH + 3 H+ <-> Methaneselenol + 2 H2O + 2 NADP  (cytosol)
   Genes: tsm:ASU32_13775 or fnu:FN1163 or fnu:FN1984

4. Selenomethionine methanethiol-lyase (deaminating), EC 4.4.1.1, 4.4.1.11
   Selenomethionine + H2O <-> Methaneselenol + NH3 + 2-Oxobutyrate  (cytosol)
   Genes: fnu:FN1419 or cbi:CLJ_B0032

5. ATP:selenate adenylyltransferase, EC 2.7.7.4
   Selenate + ATP <-> PPi + Adenylylselenate  (cytosol)
   Genes: azm:DM194_02820 or ate:Athe_1194 or acal:BUM88_04845 or nmv:NITMOv2_0338 or pmob:HG718_01310 or rpe:RPE_1761

6. O-phosphorylhomoserine phosphate-lyase (adding selenocysteine), EC 2.5.1.48
   O-Phosphorylhomoserine + Selenocysteine <-> Selenocystathionine + Phosphate  (cytosol)
   Genes: fnu:FN1745

7. Selenocystathionine L-homocysteine-lyase (deaminating), EC 4.4.1.8
   H2O + Selenocystathionine <-> NH3 + Pyruvate + Selenohomocysteine  (cytosol)
   Genes: fnu:FN1746 or fnu:FN0625

8. 5-methyltetrahydropteroyltri-L-glutamate:L-selenohomocysteine Se-methyltransferase, EC 2.1.1.13, 2.1.1.14
   5-Methyltetrahydropteroyltri-L-glutamate + Selenohomocysteine <-> Tetrahydropteroyltri-L-glutamate + Selenomethionine  (cytosol)
   Genes: fnu:FN0163 or daa:AKL17_2636

9. Selenomethionine:tRNAMet ligase (AMP-forming), EC 6.1.1.10
   ATP + 2 H+ + Selenomethionine + tRNA(Met) <-> Selenomethionyl-tRNA(Met) + PPi + AMP  (cytosol)
   Genes: fnu:FN1268